A KEGG organism pathway
Organism: Helicobacter pylori oki102 (Prokaryotes > Bacteria > Campylobacterota > Helicobacter)
The steps and any description are KEGG's general ones. This genome's genes are matched to them by orthology.

Reactions
- Glutathione => Cys-Gly + L-Glutamate. Glutathione + H2O <=> Cys-Gly + L-Glutamate (R00494, EC 3.4.19.13). Catalysed by gamma-glutamyltranspeptidase / glutathione hydrolase: HPOKI102_05895.
- Cys-Gly => Glycine + L-Cysteine. Cys-Gly + H2O <=> L-Cysteine + Glycine (R00899, EC 3.4.11.1). Catalysed by leucyl aminopeptidase: HPOKI102_04165.
- Glutathione + L-Amino acid => (5-L-Glutamyl)-L-amino acid + Cys-Gly. Glutathione + L-Amino acid <=> Cys-Gly + (5-L-Glutamyl)-L-amino acid (R01262, EC 2.3.2.2). Catalysed by gamma-glutamyltranspeptidase / glutathione hydrolase: HPOKI102_05895.
- R-S-Glutathione => R-S-Cysteinylglycine + L-Glutamate. R-S-Glutathione + H2O <=> R-S-Cysteinylglycine + L-Glutamate (R03916, EC 2.3.2.2). Catalysed by gamma-glutamyltranspeptidase / glutathione hydrolase: HPOKI102_05895.
- R-S-Cysteinylglycine => S-Substituted L-cysteine + Glycine. R-S-Cysteinylglycine + H2O <=> S-Substituted L-cysteine + Glycine (R04951, EC 3.4.11.1). Catalysed by leucyl aminopeptidase: HPOKI102_04165.
- NADP+ => NADPH. Isocitrate + NADP+ <=> 2-Oxoglutarate + CO2 + NADPH + H+ (R00267, EC 1.1.1.42). Catalysed by isocitrate dehydrogenase: HPOKI102_00160.
- NADP+ => NADPH. beta-D-Glucose 6-phosphate + NADP+ <=> D-Glucono-1,5-lactone 6-phosphate + NADPH + H+ (R02736, EC 1.1.1.363, 1.1.1.49). Catalysed by glucose-6-phosphate 1-dehydrogenase: HPOKI102_05780.
- Putrescine => Spermidine. S-Adenosylmethioninamine + Putrescine <=> 5'-Methylthioadenosine + Spermidine (R01920, EC 2.5.1.16). Catalysed by spermidine synthase: speE (HPOKI102_02870).
- Cadaverine => Aminopropylcadaverine. S-Adenosylmethioninamine + Cadaverine <=> 5'-Methylthioadenosine + Aminopropylcadaverine (R08359, EC 2.5.1.16). Catalysed by spermidine synthase: speE.

This pathway is Glutathione metabolism - Helicobacter pylori oki102.
KEGG pathway hpyb00480
Class: Metabolism > Metabolism of other amino acids
